A KEGG organism pathway
Organism: Corynebacterium qintianiae (Prokaryotes > Bacteria > Actinomycetota > Corynebacterium) (part 1 of 2)
The steps and any description are KEGG's general ones. This genome's genes are matched to them by orthology.

[Reaction sequence 1]
1. Pyruvate <=> (S)-2-Acetolactate. (S)-2-Acetolactate + CO2 <=> 2 Pyruvate (R00226, EC 2.2.1.6). Catalysed by acetolactate synthase I/II/III large subunit: G7Y29_04555; acetolactate synthase I/III small subunit: ilvN (G7Y29_04560).
2. (S)-2-Acetolactate <=> 3-Hydroxy-3-methyl-2-oxobutanoic acid (R05071, EC 1.1.1.86). Catalysed by ketol-acid reductoisomerase: ilvC (G7Y29_04565).
3. 3-Hydroxy-3-methyl-2-oxobutanoic acid <=> (R)-2,3-Dihydroxy-3-methylbutanoate. (R)-2,3-Dihydroxy-3-methylbutanoate + NADP+ <=> 3-Hydroxy-3-methyl-2-oxobutanoic acid + NADPH + H+ (R04440, EC 1.1.1.86). Catalysed by ketol-acid reductoisomerase: ilvC.
* Alternative to steps 2-3: (S)-2-Acetolactate => (R)-2,3-Dihydroxy-3-methylbutanoate. (R)-2,3-Dihydroxy-3-methylbutanoate + NADP+ <=> (S)-2-Acetolactate + NADPH + H+ (R04439, EC 1.1.1.86). Catalysed by ketol-acid reductoisomerase: ilvC.
4. (R)-2,3-Dihydroxy-3-methylbutanoate <=> 3-Methyl-2-oxobutanoic acid. (R)-2,3-Dihydroxy-3-methylbutanoate <=> 3-Methyl-2-oxobutanoic acid + H2O (R04441, EC 4.2.1.9). Catalysed by dihydroxy-acid dehydratase: ilvD (G7Y29_04540).
5. 3-Methyl-2-oxobutanoic acid <=> L-Valine. L-Valine + 2-Oxoglutarate <=> 3-Methyl-2-oxobutanoic acid + L-Glutamate (R01214, EC 2.6.1.42). Catalysed by branched-chain amino acid aminotransferase: G7Y29_07460.
6. New starting compound: 2-Oxobutanoate <=> (S)-2-Aceto-2-hydroxybutanoate. Pyruvate + 2-Oxobutanoate <=> (S)-2-Aceto-2-hydroxybutanoate + CO2 (R08648, EC 2.2.1.6). Catalysed by acetolactate synthase I/II/III large subunit: G7Y29_04555; acetolactate synthase I/III small subunit: ilvN.
7. (S)-2-Aceto-2-hydroxybutanoate <=> (R)-3-Hydroxy-3-methyl-2-oxopentanoate (R05069, EC 1.1.1.86). Catalysed by ketol-acid reductoisomerase: ilvC.
8. (R)-3-Hydroxy-3-methyl-2-oxopentanoate <=> (R)-2,3-Dihydroxy-3-methylpentanoate. (R)-2,3-Dihydroxy-3-methylpentanoate + NADP+ <=> (R)-3-Hydroxy-3-methyl-2-oxopentanoate + NADPH + H+ (R05068, EC 1.1.1.86). Catalysed by ketol-acid reductoisomerase: ilvC.
9. (R)-2,3-Dihydroxy-3-methylpentanoate <=> (S)-3-Methyl-2-oxopentanoic acid. (R)-2,3-Dihydroxy-3-methylpentanoate <=> (S)-3-Methyl-2-oxopentanoic acid + H2O (R05070, EC 4.2.1.9). Catalysed by dihydroxy-acid dehydratase: ilvD.
10. (S)-3-Methyl-2-oxopentanoic acid <=> L-Isoleucine. L-Isoleucine + 2-Oxoglutarate <=> (S)-3-Methyl-2-oxopentanoic acid + L-Glutamate (R02199, EC 2.6.1.42). Catalysed by branched-chain amino acid aminotransferase: G7Y29_07460.

[Reaction sequence 2]
1. 5-Phospho-alpha-D-ribose 1-diphosphate <=> 1-(5-Phospho-D-ribosyl)-ATP. 1-(5-Phospho-D-ribosyl)-ATP + Diphosphate <=> ATP + 5-Phospho-alpha-D-ribose 1-diphosphate (R01071, EC 2.4.2.17). Catalysed by ATP phosphoribosyltransferase: G7Y29_05470.
2. 1-(5-Phospho-D-ribosyl)-ATP <=> Phosphoribosyl-AMP. 1-(5-Phospho-D-ribosyl)-ATP + H2O <=> Phosphoribosyl-AMP + Diphosphate (R04035, EC 3.6.1.31). Catalysed by phosphoribosyl-ATP pyrophosphohydrolase: G7Y29_05475.
3. Phosphoribosyl-AMP <=> 5-(5-Phospho-D-ribosylaminoformimino)-1-(5-phosphoribosyl)-imidazole-4-carboxamide. Phosphoribosyl-AMP + H2O <=> 5-(5-Phospho-D-ribosylaminoformimino)-1-(5-phosphoribosyl)-imidazole-4-carboxamide (R04037, EC 3.5.4.19). Catalysed by phosphoribosyl-AMP cyclohydrolase: hisI (G7Y29_07040).
4. 5-(5-Phospho-D-ribosylaminoformimino)-1-(5-phosphoribosyl)-imidazole-4-carboxamide <=> N-(5'-Phospho-D-1'-ribulosylformimino)-5-amino-1-(5''-phospho-D-ribosyl)-4-imidazolecarboxamide (R04640, EC 5.3.1.16). Catalysed by phosphoribosyl isomerase A: priA (G7Y29_07055).
5. N-(5'-Phospho-D-1'-ribulosylformimino)-5-amino-1-(5''-phospho-D-ribosyl)-4-imidazolecarboxamide <=> D-erythro-1-(Imidazol-4-yl)glycerol 3-phosphate. N-(5'-Phospho-D-1'-ribulosylformimino)-5-amino-1-(5''-phospho-D-ribosyl)-4-imidazolecarboxamide + L-Glutamine <=> D-erythro-1-(Imidazol-4-yl)glycerol 3-phosphate + 1-(5'-Phosphoribosyl)-5-amino-4-imidazolecarboxamide + L-Glutamate (R04558, EC 4.3.2.10). Catalysed by imidazole glycerol-phosphate synthase subunit HisF: hisF (G7Y29_07045); imidazole glycerol-phosphate synthase subunit HisH: hisH (G7Y29_07060).
6. D-erythro-1-(Imidazol-4-yl)glycerol 3-phosphate <=> 3-(Imidazol-4-yl)-2-oxopropyl phosphate. D-erythro-1-(Imidazol-4-yl)glycerol 3-phosphate <=> 3-(Imidazol-4-yl)-2-oxopropyl phosphate + H2O (R03457, EC 4.2.1.19). Catalysed by imidazoleglycerol-phosphate dehydratase: hisB (G7Y29_07075).
7. 3-(Imidazol-4-yl)-2-oxopropyl phosphate <=> L-Histidinol phosphate. L-Histidinol phosphate + 2-Oxoglutarate <=> 3-(Imidazol-4-yl)-2-oxopropyl phosphate + L-Glutamate (R03243, EC 2.6.1.9). Catalysed by histidinol-phosphate aminotransferase: G7Y29_00500, G7Y29_07080.
8. L-Histidinol phosphate <=> L-Histidinol. L-Histidinol phosphate + H2O <=> L-Histidinol + Orthophosphate (R03013, EC 3.1.3.15). Catalysed by histidinol-phosphatase: hisN (G7Y29_02810).
9. L-Histidinol <=> L-Histidinal. L-Histidinol + NAD+ <=> L-Histidinal + NADH + H+ (R03012, EC 1.1.1.23). Catalysed by histidinol dehydrogenase: hisD (G7Y29_07085).
10. L-Histidinal <=> L-Histidine. L-Histidinal + H2O + NAD+ <=> L-Histidine + NADH + H+ (R01163, EC 1.1.1.23). Catalysed by histidinol dehydrogenase: hisD.

[Reaction sequence 3]
1. Chorismate <=> Anthranilate. Chorismate + Ammonia <=> Anthranilate + Pyruvate + H2O (R00985, EC 4.1.3.27). Catalysed by anthranilate synthase component I: G7Y29_10540; anthranilate synthase component II: G7Y29_10545. Alternatively: Chorismate + L-Glutamine <=> Anthranilate + Pyruvate + L-Glutamate (R00986, EC 4.1.3.27). Catalysed by anthranilate synthase component I: G7Y29_10540; anthranilate synthase component II: G7Y29_10545.
2. Anthranilate <=> N-(5-Phospho-D-ribosyl)anthranilate. N-(5-Phospho-D-ribosyl)anthranilate + Diphosphate <=> Anthranilate + 5-Phospho-alpha-D-ribose 1-diphosphate (R01073, EC 2.4.2.18). Catalysed by anthranilate phosphoribosyltransferase: trpD (G7Y29_10550).
3. N-(5-Phospho-D-ribosyl)anthranilate <=> 1-(2-Carboxyphenylamino)-1-deoxy-D-ribulose 5-phosphate (R03509, EC 5.3.1.24). Catalysed by indole-3-glycerol phosphate synthase / phosphoribosylanthranilate isomerase: trpCF (G7Y29_10555); phosphoribosyl isomerase A: priA.
4. 1-(2-Carboxyphenylamino)-1-deoxy-D-ribulose 5-phosphate <=> Indoleglycerol phosphate. 1-(2-Carboxyphenylamino)-1-deoxy-D-ribulose 5-phosphate <=> Indoleglycerol phosphate + CO2 + H2O (R03508, EC 4.1.1.48). Catalysed by indole-3-glycerol phosphate synthase: G7Y29_07030; indole-3-glycerol phosphate synthase / phosphoribosylanthranilate isomerase: trpCF.
5. Indoleglycerol phosphate <=> L-Tryptophan. L-Serine + Indoleglycerol phosphate <=> L-Tryptophan + D-Glyceraldehyde 3-phosphate + H2O (R02722, EC 4.2.1.20). Catalysed by tryptophan synthase alpha chain: trpA (G7Y29_10565); tryptophan synthase beta chain: trpB (G7Y29_10560).

[Reaction sequence 4]
1. Acetyl-CoA + Oxaloacetate <=> Citrate. Citrate + CoA <=> Acetyl-CoA + H2O + Oxaloacetate (R00351, EC 2.3.3.1, 2.3.3.5). Catalysed by citrate synthase: G7Y29_03015; 2-methylcitrate synthase: G7Y29_02190.
2. Citrate <=> cis-Aconitate. Citrate <=> cis-Aconitate + H2O (R01325, EC 4.2.1.3). Catalysed by aconitate hydratase A / 2-methylisocitrate dehydratase: acnA (G7Y29_05570).
3. cis-Aconitate <=> Isocitrate. Isocitrate <=> cis-Aconitate + H2O (R01900, EC 4.2.1.3). Catalysed by aconitate hydratase A / 2-methylisocitrate dehydratase: acnA.
4. Isocitrate <=> Glyoxylate. Isocitrate <=> Succinate + Glyoxylate (R00479, EC 4.1.3.1). Catalysed by isocitrate/methylisocitrate lyase: aceA (G7Y29_10380).
5. Acetyl-CoA + Glyoxylate <=> (S)-Malate. (S)-Malate + CoA <=> Acetyl-CoA + H2O + Glyoxylate (R00472, EC 2.3.3.9). Catalysed by malate synthase: G7Y29_10375.
6. (S)-Malate <=> Oxaloacetate. (S)-Malate + NAD+ <=> Oxaloacetate + NADH + H+ (R00342, EC 1.1.1.37). Catalysed by malate dehydrogenase: G7Y29_08295.

[Reaction sequence 5]
1. L-Aspartate <=> 4-Phospho-L-aspartate. ATP + L-Aspartate <=> ADP + 4-Phospho-L-aspartate (R00480, EC 2.7.2.4). Catalysed by aspartate kinase: G7Y29_00670.
2. 4-Phospho-L-aspartate <=> L-Aspartate 4-semialdehyde. L-Aspartate 4-semialdehyde + Orthophosphate + NADP+ <=> 4-Phospho-L-aspartate + NADPH + H+ (R02291, EC 1.2.1.11). Catalysed by aspartate-semialdehyde dehydrogenase: G7Y29_00675.
3. L-Aspartate 4-semialdehyde <=> L-Homoserine. L-Homoserine + NAD+ <=> L-Aspartate 4-semialdehyde + NADH + H+ (R01773, EC 1.1.1.3). Catalysed by homoserine dehydrogenase: G7Y29_04270. Alternatively: L-Homoserine + NADP+ <=> L-Aspartate 4-semialdehyde + NADPH + H+ (R01775, EC 1.1.1.3). Catalysed by homoserine dehydrogenase: G7Y29_04270.
4. L-Homoserine <=> O-Phospho-L-homoserine. ATP + L-Homoserine <=> ADP + O-Phospho-L-homoserine (R01771, EC 2.7.1.39). Catalysed by homoserine kinase: G7Y29_04275.
5. O-Phospho-L-homoserine <=> L-Threonine. O-Phospho-L-homoserine + H2O <=> L-Threonine + Orthophosphate (R01466, EC 4.2.3.1). Catalysed by threonine synthase: G7Y29_07575.

[Reaction sequence 6]
1. L-Valine <=> 3-Methyl-2-oxobutanoic acid. Reaction R01214 (G7Y29_07460), as in step 5 of reaction sequence 1.
2. 3-Methyl-2-oxobutanoic acid <=> 2-Dehydropantoate. 5,10-Methylenetetrahydrofolate + 3-Methyl-2-oxobutanoic acid + H2O <=> Tetrahydrofolate + 2-Dehydropantoate (R01226, EC 2.1.2.11). Catalysed by 3-methyl-2-oxobutanoate hydroxymethyltransferase: panB (G7Y29_03060).
3. 2-Dehydropantoate <=> (R)-Pantoate. (R)-Pantoate + NADP+ <=> 2-Dehydropantoate + NADPH + H+ (R02472, EC 1.1.1.169). Catalysed by 2-dehydropantoate 2-reductase: G7Y29_07550.
4. New starting compound: L-Aspartate <=> beta-Alanine. L-Aspartate <=> beta-Alanine + CO2 (R00489, EC 4.1.1.11). Catalysed by aspartate 1-decarboxylase: G7Y29_04685.
5. (R)-Pantoate + beta-Alanine <=> Pantothenate. ATP + (R)-Pantoate + beta-Alanine <=> AMP + Diphosphate + Pantothenate (R02473, EC 6.3.2.1). Catalysed by pantoate--beta-alanine ligase: G7Y29_03055, G7Y29_09190.

[Reaction sequence 7]
1. 3-Methyl-2-oxobutanoic acid + Acetyl-CoA <=> alpha-Isopropylmalate. alpha-Isopropylmalate + CoA <=> Acetyl-CoA + 3-Methyl-2-oxobutanoic acid + H2O (R01213, EC 2.3.3.13). Catalysed by 2-isopropylmalate synthase: leuA (G7Y29_00660).
2. alpha-Isopropylmalate <=> (2R,3S)-3-Isopropylmalate. alpha-Isopropylmalate <=> 2-Isopropylmaleate + H2O (R03968, EC 4.2.1.33). Catalysed by 3-isopropylmalate/(R)-2-methylmalate dehydratase large subunit: leuC (G7Y29_04815); 3-isopropylmalate/(R)-2-methylmalate dehydratase small subunit: leuD (G7Y29_04820). Then: (2R,3S)-3-Isopropylmalate <=> 2-Isopropylmaleate + H2O (R04001, EC 4.2.1.33). Catalysed by 3-isopropylmalate/(R)-2-methylmalate dehydratase large subunit: leuC; 3-isopropylmalate/(R)-2-methylmalate dehydratase small subunit: leuD.
3. (2R,3S)-3-Isopropylmalate => 4-Methyl-2-oxopentanoate. (2R,3S)-3-Isopropylmalate + NAD+ <=> (2S)-2-Isopropyl-3-oxosuccinate + NADH + H+ (R04426, EC 1.1.1.85). Catalysed by 3-isopropylmalate dehydrogenase: G7Y29_04640. Then: 4-Methyl-2-oxopentanoate + CO2 <=> (2S)-2-Isopropyl-3-oxosuccinate (R01652). Non-enzymatic.

[Reaction sequence 8]
1. D-Glucose 1-phosphate <=> dTDP-glucose. dTTP + D-Glucose 1-phosphate <=> Diphosphate + dTDP-glucose (R02328, EC 2.7.7.24). Catalysed by glucose-1-phosphate thymidylyltransferase: rfbA (G7Y29_00940).
2. dTDP-glucose <=> dTDP-4-oxo-6-deoxy-D-glucose. dTDP-glucose <=> dTDP-4-oxo-6-deoxy-D-glucose + H2O (R06513, EC 4.2.1.46). Catalysed by dTDP-glucose 4,6-dehydratase: rfbB (G7Y29_01035).
3. dTDP-4-oxo-6-deoxy-D-glucose <=> dTDP-4-dehydro-beta-L-rhamnose (R06514, EC 5.1.3.13). Catalysed by dTDP-4-dehydrorhamnose 3,5-epimerase/reductase: G7Y29_00955.
4. dTDP-4-dehydro-beta-L-rhamnose <=> dTDP-L-rhamnose. dTDP-L-rhamnose + NADP+ <=> dTDP-4-dehydro-beta-L-rhamnose + NADPH + H+ (R02777, EC 1.1.1.133). Catalysed by dTDP-4-dehydrorhamnose 3,5-epimerase/reductase: G7Y29_00955.

[Reaction sequence 9]
1. L-Serine <=> O-Acetyl-L-serine. L-Serine + Acetyl-CoA <=> O-Acetyl-L-serine + CoA (R00586, EC 2.3.1.30). Catalysed by serine O-acetyltransferase: cysE (G7Y29_08805).
2. O-Acetyl-L-serine + Hydrogen sulfide <=> L-Cysteine. O-Acetyl-L-serine + Hydrogen sulfide <=> L-Cysteine + Acetate (R00897, EC 2.5.1.47). Catalysed by cysteine synthase: cysK (G7Y29_08800).

[Reaction sequence 10 (genes listed for only part of it)]
1. L-Glutamate <=> L-Glutamyl-tRNA(Glu). tRNA(Glu) + L-Glutamate + ATP <=> L-Glutamyl-tRNA(Glu) + Diphosphate + AMP (R05578, EC 6.1.1.17). Catalysed by glutamyl-tRNA synthetase: gluQRS (G7Y29_00570), G7Y29_04670.
2. L-Glutamyl-tRNA(Glu) <=> (S)-4-Amino-5-oxopentanoate. L-Glutamyl-tRNA(Glu) + NADPH + H+ <=> (S)-4-Amino-5-oxopentanoate + tRNA(Glu) + NADP+ (R04109, EC 1.2.1.70). Catalysed by glutamyl-tRNA reductase: G7Y29_01225.
3. (S)-4-Amino-5-oxopentanoate <=> 5-Aminolevulinate. 5-Aminolevulinate <=> (S)-4-Amino-5-oxopentanoate (R02272, EC 5.4.3.8). Catalysed by glutamate-1-semialdehyde 2,1-aminomutase: hemL (G7Y29_01275).
4. 5-Aminolevulinate <=> Porphobilinogen. 2 5-Aminolevulinate <=> Porphobilinogen + 2 H2O (R00036, EC 4.2.1.24). Catalysed by porphobilinogen synthase: hemB (G7Y29_01240).
5. Porphobilinogen <=> Hydroxymethylbilane. 4 Porphobilinogen + H2O <=> Hydroxymethylbilane + 4 Ammonia (R00084, EC 2.5.1.61). Catalysed by hydroxymethylbilane synthase: hemC (G7Y29_01230).
6. Hydroxymethylbilane <=> Uroporphyrinogen III. Hydroxymethylbilane <=> Uroporphyrinogen III + H2O (R03165, EC 4.2.1.75). Catalysed by uroporphyrinogen III methyltransferase / synthase: G7Y29_01235.
7. Uroporphyrinogen III <=> Coproporphyrinogen III. Uroporphyrinogen III <=> Coproporphyrinogen III + 4 CO2 (R03197, EC 4.1.1.37). Catalysed by uroporphyrinogen decarboxylase: hemE (G7Y29_01260).
8. Coproporphyrinogen III <=> Protoporphyrinogen IX. Reaction R03220 or R06895. No gene is listed for this step.
9. Protoporphyrinogen IX <=> Protoporphyrin. Protoporphyrinogen IX + 3 Oxygen <=> Protoporphyrin + 3 Hydrogen peroxide (R03222, EC 1.3.3.4). Catalysed by protoporphyrinogen/coproporphyrinogen III oxidase: G7Y29_01265.
10. Protoporphyrin <=> Heme. Protoporphyrin + Fe2+ <=> Heme + 2 H+ (R00310, EC 4.98.1.1). Catalysed by protoporphyrin/coproporphyrin ferrochelatase: G7Y29_05555.

[Reaction sequence 11 (genes listed for only part of it)]
1. GTP <=> 2,5-Diamino-6-(5-phospho-D-ribosylamino)pyrimidin-4(3H)-one. GTP + 4 H2O <=> Formate + 2,5-Diamino-6-(5-phospho-D-ribosylamino)pyrimidin-4(3H)-one + 2 Orthophosphate (R00425, EC 3.5.4.25). Catalysed by 3,4-dihydroxy 2-butanone 4-phosphate synthase / GTP cyclohydrolase II: G7Y29_05750.
2. 2,5-Diamino-6-(5-phospho-D-ribosylamino)pyrimidin-4(3H)-one <=> 5-Amino-6-(5'-phosphoribosylamino)uracil. 2,5-Diamino-6-(5-phospho-D-ribosylamino)pyrimidin-4(3H)-one + H2O <=> 5-Amino-6-(5'-phosphoribosylamino)uracil + Ammonia (R03459, EC 3.5.4.26). Catalysed by diaminohydroxyphosphoribosylaminopyrimidine deaminase / 5-amino-6-(5-phosphoribosylamino)uracil reductase: ribD (G7Y29_05760).
3. 5-Amino-6-(5'-phosphoribosylamino)uracil <=> 5-Amino-6-(5'-phospho-D-ribitylamino)uracil. 5-Amino-6-(5'-phospho-D-ribitylamino)uracil + NADP+ <=> 5-Amino-6-(5'-phosphoribosylamino)uracil + NADPH + H+ (R03458, EC 1.1.1.193). Catalysed by diaminohydroxyphosphoribosylaminopyrimidine deaminase / 5-amino-6-(5-phosphoribosylamino)uracil reductase: ribD.
4. 5-Amino-6-(5'-phospho-D-ribitylamino)uracil <=> 5-Amino-6-(1-D-ribitylamino)uracil. Reaction R07280. No gene is listed for this step.
5. New starting compound: D-Ribulose 5-phosphate <=> L-3,4-Dihydroxybutan-2-one 4-phosphate. D-Ribulose 5-phosphate <=> L-3,4-Dihydroxybutan-2-one 4-phosphate + Formate (R07281, EC 4.1.99.12). Catalysed by 3,4-dihydroxy 2-butanone 4-phosphate synthase / GTP cyclohydrolase II: G7Y29_05750.
6. 5-Amino-6-(1-D-ribitylamino)uracil + L-3,4-Dihydroxybutan-2-one 4-phosphate <=> 6,7-Dimethyl-8-(D-ribityl)lumazine. 5-Amino-6-(1-D-ribitylamino)uracil + L-3,4-Dihydroxybutan-2-one 4-phosphate <=> 6,7-Dimethyl-8-(D-ribityl)lumazine + 2 H2O + Orthophosphate (R04457, EC 2.5.1.78). Catalysed by 6,7-dimethyl-8-ribityllumazine synthase: G7Y29_05745.
7. 6,7-Dimethyl-8-(D-ribityl)lumazine <=> Riboflavin. 2 6,7-Dimethyl-8-(D-ribityl)lumazine <=> Riboflavin + 5-Amino-6-(1-D-ribitylamino)uracil (R00066, EC 2.5.1.9). Catalysed by riboflavin synthase: G7Y29_05755.
8. Riboflavin <=> FMN. ATP + Riboflavin <=> ADP + FMN (R00549, EC 2.7.1.26). Catalysed by riboflavin kinase / FMN adenylyltransferase: G7Y29_06645.
9. FMN <=> FAD. ATP + FMN <=> Diphosphate + FAD (R00161, EC 2.7.7.2). Catalysed by riboflavin kinase / FMN adenylyltransferase: G7Y29_06645.

[Reaction sequence 12 (genes listed for only part of it)]
1. D-Glyceraldehyde 3-phosphate + Pyruvate <=> 1-Deoxy-D-xylulose 5-phosphate. Pyruvate + D-Glyceraldehyde 3-phosphate <=> 1-Deoxy-D-xylulose 5-phosphate + CO2 (R05636, EC 2.2.1.7). Catalysed by 1-deoxy-D-xylulose-5-phosphate synthase: G7Y29_06195.
2. 1-Deoxy-D-xylulose 5-phosphate <=> 2-C-Methyl-D-erythritol 4-phosphate. 2-C-Methyl-D-erythritol 4-phosphate + NADP+ <=> 1-Deoxy-D-xylulose 5-phosphate + NADPH + H+ (R05688, EC 1.1.1.267). Catalysed by 1-deoxy-D-xylulose-5-phosphate reductoisomerase: G7Y29_06795.
3. 2-C-Methyl-D-erythritol 4-phosphate <=> 4-(Cytidine 5'-diphospho)-2-C-methyl-D-erythritol. 2-C-Methyl-D-erythritol 4-phosphate + CTP <=> 4-(Cytidine 5'-diphospho)-2-C-methyl-D-erythritol + Diphosphate (R05633, EC 2.7.7.60). Catalysed by 2-C-methyl-D-erythritol 4-phosphate cytidylyltransferase: G7Y29_09090.
4. 4-(Cytidine 5'-diphospho)-2-C-methyl-D-erythritol <=> 2-Phospho-4-(cytidine 5'-diphospho)-2-C-methyl-D-erythritol. 4-(Cytidine 5'-diphospho)-2-C-methyl-D-erythritol + ATP <=> 2-Phospho-4-(cytidine 5'-diphospho)-2-C-methyl-D-erythritol + ADP (R05634, EC 2.7.1.148). Catalysed by 4-diphosphocytidyl-2-C-methyl-D-erythritol kinase: G7Y29_03350.
5. 2-Phospho-4-(cytidine 5'-diphospho)-2-C-methyl-D-erythritol <=> 2-C-Methyl-D-erythritol 2,4-cyclodiphosphate. 2-Phospho-4-(cytidine 5'-diphospho)-2-C-methyl-D-erythritol <=> 2-C-Methyl-D-erythritol 2,4-cyclodiphosphate + CMP (R05637, EC 4.6.1.12). Catalysed by 2-C-methyl-D-erythritol 2,4-cyclodiphosphate synthase: G7Y29_09085.
6. 2-C-Methyl-D-erythritol 2,4-cyclodiphosphate <=> 1-Hydroxy-2-methyl-2-butenyl 4-diphosphate. 2-C-Methyl-D-erythritol 2,4-cyclodiphosphate + 2 Reduced ferredoxin <=> 1-Hydroxy-2-methyl-2-butenyl 4-diphosphate + H2O + 2 Oxidized ferredoxin (R08689, EC 1.17.7.1). Catalysed by (E)-4-hydroxy-3-methylbut-2-enyl-diphosphate synthase: ispG (G7Y29_06785). Alternatively: 1-Hydroxy-2-methyl-2-butenyl 4-diphosphate + H2O + Oxidized flavodoxin <=> 2-C-Methyl-D-erythritol 2,4-cyclodiphosphate + Reduced flavodoxin (R10859, EC 1.17.7.3). Catalysed by (E)-4-hydroxy-3-methylbut-2-enyl-diphosphate synthase: ispG.
7. 1-Hydroxy-2-methyl-2-butenyl 4-diphosphate <=> Isopentenyl diphosphate. 1-Hydroxy-2-methyl-2-butenyl 4-diphosphate + 2 Reduced ferredoxin + 2 H+ <=> Isopentenyl diphosphate + 2 Oxidized ferredoxin + H2O (R05884, EC 1.17.7.4). Catalysed by 4-hydroxy-3-methylbut-2-en-1-yl diphosphate reductase: G7Y29_03740.
8. Isopentenyl diphosphate <=> Dimethylallyl diphosphate. Reaction R01123. No gene is listed for this step.

[Reaction sequence 13 (genes listed for only part of it)]
1. L-Aspartate <=> 4-Phospho-L-aspartate. Reaction R00480 (G7Y29_00670), as in step 1 of reaction sequence 5.
2. 4-Phospho-L-aspartate <=> L-Aspartate 4-semialdehyde. Reaction R02291 (G7Y29_00675), as in step 2 of reaction sequence 5.
3. L-Aspartate 4-semialdehyde <=> (2S,4S)-4-Hydroxy-2,3,4,5-tetrahydrodipicolinate. L-Aspartate 4-semialdehyde + Pyruvate <=> (2S,4S)-4-Hydroxy-2,3,4,5-tetrahydrodipicolinate + H2O (R10147, EC 4.3.3.7). Catalysed by 4-hydroxy-tetrahydrodipicolinate synthase: dapA (G7Y29_06610).
4. (2S,4S)-4-Hydroxy-2,3,4,5-tetrahydrodipicolinate <=> 2,3,4,5-Tetrahydrodipicolinate. 2,3,4,5-Tetrahydrodipicolinate + NAD+ + H2O <=> (2S,4S)-4-Hydroxy-2,3,4,5-tetrahydrodipicolinate + NADH + H+ (R04198, EC 1.17.1.8). Catalysed by 4-hydroxy-tetrahydrodipicolinate reductase: G7Y29_06620. Alternatively: 2,3,4,5-Tetrahydrodipicolinate + NADP+ + H2O <=> (2S,4S)-4-Hydroxy-2,3,4,5-tetrahydrodipicolinate + NADPH + H+ (R04199, EC 1.17.1.8). Catalysed by 4-hydroxy-tetrahydrodipicolinate reductase: G7Y29_06620.
5. 2,3,4,5-Tetrahydrodipicolinate <=> LL-2,6-Diaminoheptanedioate. Reaction R07613. No gene is listed for this step.
6. LL-2,6-Diaminoheptanedioate <=> meso-2,6-Diaminoheptanedioate (R02735, EC 5.1.1.7). Catalysed by diaminopimelate epimerase: G7Y29_06365.
7. meso-2,6-Diaminoheptanedioate <=> L-Lysine. meso-2,6-Diaminoheptanedioate <=> L-Lysine + CO2 (R00451, EC 4.1.1.20). Catalysed by diaminopimelate decarboxylase: lysA (G7Y29_04265).

[Reaction sequence 14 (genes listed for only part of it)]
1. Chorismate <=> Isochorismate (R01717, EC 5.4.4.2). Catalysed by isochorismate synthase: G7Y29_04665.
2. Isochorismate <=> 2-Succinyl-5-enolpyruvyl-6-hydroxy-3-cyclohexene-1-carboxylate. Isochorismate + 2-Oxoglutarate <=> 2-Succinyl-5-enolpyruvyl-6-hydroxy-3-cyclohexene-1-carboxylate + CO2 (R08165, EC 2.2.1.9). Catalysed by 2-succinyl-5-enolpyruvyl-6-hydroxy-3-cyclohexene-1-carboxylate synthase: G7Y29_01380.
3. 2-Succinyl-5-enolpyruvyl-6-hydroxy-3-cyclohexene-1-carboxylate <=> (1R,6R)-6-Hydroxy-2-succinylcyclohexa-2,4-diene-1-carboxylate. Reaction R08166. No gene is listed for this step.
4. (1R,6R)-6-Hydroxy-2-succinylcyclohexa-2,4-diene-1-carboxylate <=> 2-Succinylbenzoate. 2-Succinylbenzoate + H2O <=> (1R,6R)-6-Hydroxy-2-succinylcyclohexa-2,4-diene-1-carboxylate (R04031, EC 4.2.1.113). Catalysed by o-succinylbenzoate synthase: G7Y29_01365.
5. 2-Succinylbenzoate <=> 2-Succinylbenzoyl-CoA. ATP + 2-Succinylbenzoate + CoA <=> AMP + Diphosphate + 2-Succinylbenzoyl-CoA (R04030, EC 6.2.1.26). Catalysed by o-succinylbenzoate---CoA ligase: G7Y29_01355.
6. 2-Succinylbenzoyl-CoA <=> 1,4-Dihydroxy-2-naphthoyl-CoA. 2-Succinylbenzoyl-CoA <=> 1,4-Dihydroxy-2-naphthoyl-CoA + H2O (R07263, EC 4.1.3.36). Catalysed by naphthoate synthase: G7Y29_01360.
7. 1,4-Dihydroxy-2-naphthoyl-CoA <=> 1,4-Dihydroxy-2-naphthoate. Reaction R07262. No gene is listed for this step.
8. 1,4-Dihydroxy-2-naphthoate + all-trans-Polyprenyl diphosphate <=> Demethylmenaquinol. all-trans-Polyprenyl diphosphate + 1,4-Dihydroxy-2-naphthoate <=> Demethylmenaquinol + Diphosphate + CO2 (R10757, EC 2.5.1.74). Catalysed by 1,4-dihydroxy-2-naphthoate polyprenyltransferase: G7Y29_01340.
9. Demethylmenaquinol <=> Menaquinol. Demethylmenaquinol + S-Adenosyl-L-methionine <=> Menaquinol + S-Adenosyl-L-homocysteine (R09736, EC 2.1.1.163). Catalysed by demethylmenaquinone methyltransferase / 2-methoxy-6-polyprenyl-1,4-benzoquinol methylase: G7Y29_01395.

[Reaction sequence 15 (genes listed for only part of it)]
1. Phosphoenolpyruvate + D-Erythrose 4-phosphate <=> 2-Dehydro-3-deoxy-D-arabino-heptonate 7-phosphate. Phosphoenolpyruvate + D-Erythrose 4-phosphate + H2O <=> 2-Dehydro-3-deoxy-D-arabino-heptonate 7-phosphate + Orthophosphate (R01826, EC 2.5.1.54). Catalysed by 3-deoxy-7-phosphoheptulonate synthase: G7Y29_07370.
2. 2-Dehydro-3-deoxy-D-arabino-heptonate 7-phosphate <=> 3-Dehydroquinate. 2-Dehydro-3-deoxy-D-arabino-heptonate 7-phosphate <=> 3-Dehydroquinate + Orthophosphate (R03083, EC 4.2.3.4). Catalysed by 3-dehydroquinate synthase: G7Y29_05915.
3. 3-Dehydroquinate <=> 3-Dehydroshikimate. 3-Dehydroquinate <=> 3-Dehydroshikimate + H2O (R03084, EC 4.2.1.10). Catalysed by 3-dehydroquinate dehydratase II: aroQ (G7Y29_05910).
4. 3-Dehydroshikimate <=> Shikimate. Reaction R02413. No gene is listed for this step.
5. Shikimate <=> Shikimate 3-phosphate. ATP + Shikimate <=> ADP + Shikimate 3-phosphate (R02412, EC 2.7.1.71). Catalysed by shikimate kinase: G7Y29_05920.
6. Shikimate 3-phosphate <=> 5-O-(1-Carboxyvinyl)-3-phosphoshikimate. Phosphoenolpyruvate + Shikimate 3-phosphate <=> Orthophosphate + 5-O-(1-Carboxyvinyl)-3-phosphoshikimate (R03460, EC 2.5.1.19). Catalysed by 3-phosphoshikimate 1-carboxyvinyltransferase: aroA (G7Y29_02575).
7. 5-O-(1-Carboxyvinyl)-3-phosphoshikimate <=> Chorismate. 5-O-(1-Carboxyvinyl)-3-phosphoshikimate <=> Chorismate + Orthophosphate (R01714, EC 4.2.3.5). Catalysed by chorismate synthase: aroC (G7Y29_05925).

[Reaction sequence 16 (genes listed for only part of it)]
1. D-Glucose 1-phosphate <=> ADP-glucose. ATP + D-Glucose 1-phosphate <=> Diphosphate + ADP-glucose (R00948, EC 2.7.7.27). Catalysed by glucose-1-phosphate adenylyltransferase: glgC (G7Y29_04075).
2. ADP-glucose <=> Amylose. Reaction R02421. No gene is listed for this step.
3. Amylose <=> Starch (R02110, EC 2.4.1.18). Catalysed by 1,4-alpha-glucan branching enzyme: glgB (G7Y29_04375).
4. Starch <=> Maltodextrin. Starch + n H2O <=> (n+1) Maltodextrin (R11261, EC 3.2.1.68). Catalysed by isoamylase: glgX (G7Y29_07110).
5. Maltodextrin <=> 1-alpha-D-[(1->4)-alpha-D-Glucosyl](n-1)-alpha-D-glucopyranoside (R01824, EC 5.4.99.15). Catalysed by (1->4)-alpha-D-glucan 1-alpha-D-glucosylmutase: treY (G7Y29_07125).
6. 1-alpha-D-[(1->4)-alpha-D-Glucosyl](n-1)-alpha-D-glucopyranoside <=> alpha,alpha-Trehalose. 1-alpha-D-[(1->4)-alpha-D-Glucosyl](n-1)-alpha-D-glucopyranoside + H2O <=> alpha,alpha-Trehalose + Maltodextrin (R11256, EC 3.2.1.141). Catalysed by maltooligosyltrehalose trehalohydrolase: treZ (G7Y29_07150).

[Reaction sequence 17 (genes listed for only part of it)]
1. Ammonia <=> L-Glutamine. ATP + L-Glutamate + Ammonia <=> ADP + Orthophosphate + L-Glutamine (R00253, EC 6.3.1.2). Catalysed by glutamine synthetase: glnA (G7Y29_07535), glnA (G7Y29_07595).
2. L-Glutamine <=> Carbamoyl phosphate. 2 ATP + L-Glutamine + HCO3- + H2O <=> 2 ADP + Orthophosphate + L-Glutamate + Carbamoyl phosphate (R00575, EC 6.3.5.5). Catalysed by carbamoyl-phosphate synthase large subunit: carB (G7Y29_05835); carbamoyl-phosphate synthase small subunit: carA (G7Y29_05840).
3. Carbamoyl phosphate <=> L-Citrulline. Carbamoyl phosphate + L-Ornithine <=> Orthophosphate + L-Citrulline (R01398, EC 2.1.3.3). Catalysed by ornithine carbamoyltransferase: argF (G7Y29_05075).
4. L-Citrulline <=> N-(L-Arginino)succinate. ATP + L-Citrulline + L-Aspartate <=> AMP + Diphosphate + N-(L-Arginino)succinate (R01954, EC 6.3.4.5). Catalysed by argininosuccinate synthase: G7Y29_05085.
5. N-(L-Arginino)succinate <=> L-Arginine. N-(L-Arginino)succinate <=> Fumarate + L-Arginine (R01086, EC 4.3.2.1). Catalysed by argininosuccinate lyase: argH (G7Y29_05090).
6. L-Arginine <=> CO2 + Ammonia. Reaction R13308. No gene is listed for this step.

[Reaction sequence 18]
1. Chorismate <=> Prephenate (R01715, EC 5.4.99.5). Catalysed by chorismate mutase: G7Y29_03140.
2. Prephenate <=> Phenylpyruvate. Prephenate <=> Phenylpyruvate + H2O + CO2 (R01373, EC 4.2.1.51). Catalysed by prephenate dehydratase: pheA (G7Y29_10045).
3. Phenylpyruvate <=> L-Phenylalanine. L-Phenylalanine + 2-Oxoglutarate <=> Phenylpyruvate + L-Glutamate (R00694, EC 2.6.1.9). Catalysed by histidinol-phosphate aminotransferase: G7Y29_00500, G7Y29_07080.

[Reaction sequence 19]
1. Dimethylallyl diphosphate + Isopentenyl diphosphate <=> Geranyl diphosphate. Dimethylallyl diphosphate + Isopentenyl diphosphate <=> Diphosphate + Geranyl diphosphate (R01658, EC 2.5.1.1). Catalysed by geranylgeranyl diphosphate synthase, type I: G7Y29_07350.
2. Geranyl diphosphate + Isopentenyl diphosphate <=> trans,trans-Farnesyl diphosphate. Geranyl diphosphate + Isopentenyl diphosphate <=> Diphosphate + trans,trans-Farnesyl diphosphate (R02003, EC 2.5.1.10). Catalysed by geranylgeranyl diphosphate synthase, type I: G7Y29_07350.
3. trans,trans-Farnesyl diphosphate + Isopentenyl diphosphate <=> Geranylgeranyl diphosphate. trans,trans-Farnesyl diphosphate + Isopentenyl diphosphate <=> Diphosphate + Geranylgeranyl diphosphate (R02061, EC 2.5.1.29). Catalysed by geranylgeranyl diphosphate synthase, type I: G7Y29_07350.

[Further reactions]
* OPC8-CoA <=> trans-2-Enoyl-OPC8-CoA. OPC8-CoA + FAD <=> trans-2-Enoyl-OPC8-CoA + FADH2 (R07888, EC 1.3.3.6). Catalysed by acyl-CoA oxidase: G7Y29_07505.
* OPC6-CoA <=> trans-2-Enoyl-OPC6-CoA. OPC6-CoA + FAD <=> trans-2-Enoyl-OPC6-CoA + FADH2 (R07892, EC 1.3.3.6). Catalysed by acyl-CoA oxidase: G7Y29_07505.
* OPC4-CoA <=> trans-2-Enoyl-OPC4-CoA. OPC4-CoA + FAD <=> trans-2-Enoyl-OPC4-CoA + FADH2 (R07896, EC 1.3.3.6). Catalysed by acyl-CoA oxidase: G7Y29_07505.
* Geranylgeranyl diphosphate <=> Prephytoene diphosphate. 2 Geranylgeranyl diphosphate <=> Diphosphate + Prephytoene diphosphate (R02065, EC 2.5.1.32). Catalysed by 15-cis-phytoene synthase: G7Y29_03590.
* Prephytoene diphosphate <=> 15-cis-Phytoene. Prephytoene diphosphate <=> Diphosphate + 15-cis-Phytoene (R04218, EC 2.5.1.32). Catalysed by 15-cis-phytoene synthase: G7Y29_03590.
* Acetyl-CoA <=> Acetoacetyl-CoA. 2 Acetyl-CoA <=> CoA + Acetoacetyl-CoA (R00238, EC 2.3.1.9). Catalysed by acetyl-CoA C-acetyltransferase: G7Y29_07510, G7Y29_08275.
* 2-Phosphoglycolate <=> Glycolate. 2-Phosphoglycolate + H2O <=> Glycolate + Orthophosphate (R01334, EC 3.1.3.18). Catalysed by phosphoglycolate phosphatase: G7Y29_07645.
* Hydrogen peroxide <=> Oxygen. 2 Hydrogen peroxide <=> Oxygen + 2 H2O (R00009, EC 1.11.1.6). Catalysed by catalase: G7Y29_00690, G7Y29_02265.
* Glycine <=> L-Serine. 5,10-Methylenetetrahydrofolate + Glycine + H2O <=> Tetrahydrofolate + L-Serine (R00945, EC 2.1.2.1). Catalysed by glycine hydroxymethyltransferase: G7Y29_03680.
* Glycine <=> Ammonia. Glycine + Tetrahydrofolate + NAD+ <=> 5,10-Methylenetetrahydrofolate + Ammonia + CO2 + NADH + H+ (R01221, EC 1.4.1.27). Catalysed by glycine cleavage system P protein (glycine dehydrogenase): gcvP (G7Y29_07480); dihydrolipoyl dehydrogenase: lpdA (G7Y29_01060); glycine cleavage system T protein (aminomethyltransferase): gcvT (G7Y29_07485); glycine cleavage system H protein: gcvH (G7Y29_07490).
* 2-Methoxy-6-all-trans-polyprenyl-1,4-benzoquinol <=> 5-Methoxy-2-methyl-3-(all-trans-polyprenyl)benzene-1,4-diol. S-Adenosyl-L-methionine + 2-Methoxy-6-all-trans-polyprenyl-1,4-benzoquinol <=> S-Adenosyl-L-homocysteine + 5-Methoxy-2-methyl-3-(all-trans-polyprenyl)benzene-1,4-diol (R09737, EC 2.1.1.201). Catalysed by demethylmenaquinone methyltransferase / 2-methoxy-6-polyprenyl-1,4-benzoquinol methylase: G7Y29_01395.
* D-Fructose 6-phosphate <=> D-Mannose 6-phosphate. D-Mannose 6-phosphate <=> D-Fructose 6-phosphate (R00772, EC 5.3.1.8). Catalysed by mannose-6-phosphate isomerase: manA (G7Y29_00225).
* D-Mannose 6-phosphate <=> D-Mannose 1-phosphate (R01818, EC 5.4.2.8). Catalysed by phosphomannomutase: G7Y29_02495.
* D-Mannose 1-phosphate <=> GDP-mannose. GTP + D-Mannose 1-phosphate <=> Diphosphate + GDP-mannose (R00885, EC 2.7.7.13). Catalysed by mannose-1-phosphate guanylyltransferase: G7Y29_02475.
* Uroporphyrinogen III <=> Precorrin 2. 2 S-Adenosyl-L-methionine + Uroporphyrinogen III <=> 2 S-Adenosyl-L-homocysteine + Precorrin 2 (R03194, EC 2.1.1.107). Catalysed by uroporphyrin-III C-methyltransferase: cobA (G7Y29_06740); uroporphyrinogen III methyltransferase / synthase: G7Y29_01235.
* Indoleglycerol phosphate <=> Indole. Indoleglycerol phosphate <=> Indole + D-Glyceraldehyde 3-phosphate (R02340, EC 4.2.1.20). Catalysed by tryptophan synthase alpha chain: trpA; tryptophan synthase beta chain: trpB.
* L-Methionine <=> S-Adenosyl-L-methionine. Orthophosphate + Diphosphate + S-Adenosyl-L-methionine <=> ATP + L-Methionine + H2O (R00177, EC 2.5.1.6). Catalysed by S-adenosylmethionine synthetase: G7Y29_05805.
* O-Phospho-L-serine <=> N-[(2S)-2-Amino-2-carboxyethyl]-L-glutamate. O-Phospho-L-serine + L-Glutamate <=> N-[(2S)-2-Amino-2-carboxyethyl]-L-glutamate + Orthophosphate (R11705, EC 2.5.1.140). Catalysed by N-(2-amino-2-carboxyethyl)-L-glutamate synthase: G7Y29_04800.
* Fe-coproporphyrin III <=> Heme. Fe-coproporphyrin III + 2 Hydrogen peroxide <=> Heme + 2 CO2 + 4 H2O (R11522, EC 1.3.98.5). Catalysed by hydrogen peroxide-dependent heme synthase: G7Y29_06180.
* L-Arogenate <=> L-Phenylalanine. L-Arogenate <=> L-Phenylalanine + H2O + CO2 (R00691, EC 4.2.1.51). Catalysed by prephenate dehydratase: pheA.

Name of this pathway: Biosynthesis of secondary metabolites - Corynebacterium qintianiae
KEGG pathway cqn01110
Class: Pathway map
